A KEGG organism pathway
Organism: Riemerella anatipestifer RA-CH-2 (Prokaryotes > Bacteria > Bacteroidota > Riemerella)
Projected from a reference pathway through KEGG orthologs, so not all of it need apply to this organism.

Reactions:
Taurine => 5-L-Glutamyl-taurine. (5-L-Glutamyl)-peptide + Taurine <=> Peptide + 5-L-Glutamyl-taurine (R01687, EC 2.3.2.2). Catalysed by gamma-glutamyltranspeptidase / glutathione hydrolase: G148_1398.
L-Alanine <=> Pyruvate. L-Alanine + NAD+ + H2O <=> Pyruvate + Ammonia + NADH + H+ (R00396, EC 1.4.1.1). Catalysed by alanine dehydrogenase: G148_1675.

Compounds on the reference map, across all species:
Pyruvate; Acetyl-CoA; L-Glutamate; 2-Oxoglutarate; Acetate; L-Alanine; Acetaldehyde; Sulfite; L-Cysteine; Acetyl phosphate; Taurine; L-Cysteate; Hypotaurine; Sulfoacetaldehyde; 3-Sulfino-L-alanine; Cysteamine; Taurocyamine; N-Phosphotaurocyamine; Taurocholate; 2-Hydroxyethanesulfonate; 5-L-Glutamyl-taurine; Aminoacetaldehyde; Sulfoacetate; Sulfoacetyl-CoA

This pathway is Taurine and hypotaurine metabolism - Riemerella anatipestifer RA-CH-2.
KEGG pathway rae00430
Class: Metabolism > Metabolism of other amino acids

Related pathways:
Cysteine and methionine metabolism; Cyanoamino acid metabolism; Glutathione metabolism; Pyruvate metabolism; Sulfur metabolism
